Cardiolipin Biosynthesis CL(8:0/21:0/21:0/23:0) (SMP0338745)

Organism: Mus musculus
Category: Metabolite Pathway / Metabolic

Description:
Cardiolipin (CL) is an important component of the inner mitochondrial membrane where it constitutes about 20% of the total lipid composition. It is essential for the optimal function of numerous enzymes that are involved in mitochondrial energy metabolism (Wikipedia). Cardiolipin biosynthesis occurs mainly in the mitochondria, but there also exists an alternative synthesis route for CDP-diacylglycerol that takes place in the endoplasmic reticulum. This second route may supplement this pathway. All membrane-localized enzymes are coloured dark green in the image. First, dihydroxyacetone phosphate (or glycerone phosphate) from glycolysis is used by the cytosolic enzyme glycerol-3-phosphate dehydrogenase [NAD(+)] to synthesize sn-glycerol 3-phosphate. Second, the mitochondrial outer membrane enzyme glycerol-3-phosphate acyltransferase esterifies an acyl-group to the sn-1 position of sn-glycerol 3-phosphate to form 1-acyl-sn-glycerol 3-phosphate (lysophosphatidic acid or LPA). Third, the enzyme 1-acyl-sn-glycerol-3-phosphate acyltransferase converts LPA into phosphatidic acid (PA or 1,2-diacyl-sn-glycerol 3-phosphate) by esterifying an acyl-group to the sn-2 position of the glycerol backbone. PA is then transferred to the inner mitochondrial membrane to continue cardiolipin synthesis. Fourth, magnesium-dependent phosphatidate cytidylyltransferase catalyzes the conversion of PA into CDP-diacylglycerol. Fifth, CDP-diacylglycerol--glycerol-3-phosphate 3-phosphatidyltransferase synthesizes phosphatidylglycerophosphate (PGP). Sixth, phosphatidylglycerophosphatase and protein-tyrosine phosphatase dephosphorylates PGP to form phosphatidylglycerol (PG). Last, cardiolipin synthase catalyzes the synthesis of cardiolipin by transferring a phosphatidyl group from a second CDP-diacylglycerol to PG. It requires a divalent metal cation cofactor.

References:
PMID 3027100, PMID 3755721, PMID 3015943, PMID 1721057, PMID 16682971, PMID 16141072